Cardiolipin Biosynthesis CL(8:0/11:0/i-21:0/i-22:0) (SMP0304867)

Organism: Mus musculus
Category: Metabolite Pathway / Metabolic

Summary:
Cardiolipin (CL) is an important component of the inner mitochondrial membrane where it constitutes about 20% of the total lipid composition. It is essential for the optimal function of numerous enzymes that are involved in mitochondrial energy metabolism (Wikipedia). Cardiolipin biosynthesis occurs mainly in the mitochondria, but there also exists an alternative synthesis route for CDP-diacylglycerol that takes place in the endoplasmic reticulum. This second route may supplement this pathway. All membrane-localized enzymes are coloured dark green in the image. First, dihydroxyacetone phosphate (or glycerone phosphate) from glycolysis is used by the cytosolic enzyme glycerol-3-phosphate dehydrogenase [NAD(+)] to synthesize sn-glycerol 3-phosphate. Second, the mitochondrial outer membrane enzyme glycerol-3-phosphate acyltransferase esterifies an acyl-group to the sn-1 position of sn-glycerol 3-phosphate to form 1-acyl-sn-glycerol 3-phosphate (lysophosphatidic acid or LPA). Third, the enzyme 1-acyl-sn-glycerol-3-phosphate acyltransferase converts LPA into phosphatidic acid (PA or 1,2-diacyl-sn-glycerol 3-phosphate) by esterifying an acyl-group to the sn-2 position of the glycerol backbone. PA is then transferred to the inner mitochondrial membrane to continue cardiolipin synthesis. Fourth, magnesium-dependent phosphatidate cytidylyltransferase catalyzes the conversion of PA into CDP-diacylglycerol. Fifth, CDP-diacylglycerol--glycerol-3-phosphate 3-phosphatidyltransferase synthesizes phosphatidylglycerophosphate (PGP). Sixth, phosphatidylglycerophosphatase and protein-tyrosine phosphatase dephosphorylates PGP to form phosphatidylglycerol (PG). Last, cardiolipin synthase catalyzes the synthesis of cardiolipin by transferring a phosphatidyl group from a second CDP-diacylglycerol to PG. It requires a divalent metal cation cofactor.

References:
PMID 3027100, PMID 3755721, PMID 3015943, PMID 1721057, PMID 16682971, PMID 16141072